Glycine, serine and threonine metabolism - Sphingobium sp. YG1
KEGG pathway spyg00260
Organism: Sphingobium sp. YG1 (Prokaryotes > Bacteria > Alphaproteobacteria > Sphingobium)
Projected from a reference pathway through KEGG orthologs, so not all of it need apply to this organism.
Class: Metabolism > Amino acid metabolism

Serine is derived from 3-phospho-D-glycerate, an intermediate of glycolysis, and glycine is derived from serine. Threonine is an essential amino acid, which animals cannot synthesize. In bacteria and plants, threonine is derived from aspartate.

Threonine biosynthesis, aspartate => homoserine => threonine (module M00018, complete in this genome):
(1) L-Aspartate => 4-Phospho-L-aspartate. ATP + L-Aspartate <=> ADP + 4-Phospho-L-aspartate (R00480, EC 2.7.2.4). Catalysed by aspartate kinase: YGS_C1P0061.
(2) 4-Phospho-L-aspartate => L-Aspartate 4-semialdehyde. L-Aspartate 4-semialdehyde + Orthophosphate + NADP+ <=> 4-Phospho-L-aspartate + NADPH + H+ (R02291, EC 1.2.1.11). Catalysed by aspartate-semialdehyde dehydrogenase: YGS_C1P1111.
(3) L-Aspartate 4-semialdehyde <=> L-Homoserine. L-Homoserine + NAD+ <=> L-Aspartate 4-semialdehyde + NADH + H+ (R01773, EC 1.1.1.3). Catalysed by homoserine dehydrogenase: YGS_C1P2894. Alternatively: L-Homoserine + NADP+ <=> L-Aspartate 4-semialdehyde + NADPH + H+ (R01775, EC 1.1.1.3). Catalysed by homoserine dehydrogenase: YGS_C1P2894.
(4) L-Homoserine => O-Phospho-L-homoserine. ATP + L-Homoserine <=> ADP + O-Phospho-L-homoserine (R01771, EC 2.7.1.39). Catalysed by homoserine kinase type II: YGS_C1P1743.
(5) O-Phospho-L-homoserine => L-Threonine. O-Phospho-L-homoserine + H2O <=> L-Threonine + Orthophosphate (R01466, EC 4.2.3.1). Catalysed by threonine synthase: YGS_C1P1887, YGS_C1P2820.

Serine biosynthesis, glycerate-3P => serine (module M00020, complete in this genome):
(1) 3-Phospho-D-glycerate <=> 3-Phosphonooxypyruvate. 3-Phospho-D-glycerate + NAD+ <=> 3-Phosphonooxypyruvate + NADH + H+ (R01513, EC 1.1.1.95). Catalysed by D-3-phosphoglycerate dehydrogenase / 2-oxoglutarate reductase: YGS_C1P2993.
(2) 3-Phosphonooxypyruvate <=> O-Phospho-L-serine. O-Phospho-L-serine + 2-Oxoglutarate <=> 3-Phosphonooxypyruvate + L-Glutamate (R04173, EC 2.6.1.52). Catalysed by phosphoserine aminotransferase: YGS_C1P2992.
(3) O-Phospho-L-serine => L-Serine. O-Phospho-L-serine + H2O <=> L-Serine + Orthophosphate (R00582, EC 3.1.3.3). Catalysed by phosphoserine phosphatase: YGS_C1P0604.

Glycine cleavage system (module M00621, complete in this genome):
(1) Glycine + Lipoylprotein <=> [Protein]-S8-aminomethyldihydrolipoyllysine + CO2 (R03425, EC 1.4.4.2). Catalysed by glycine cleavage system P protein (glycine dehydrogenase) subunit 1: YGS_C1P1705; glycine cleavage system P protein (glycine dehydrogenase) subunit 2: YGS_C1P1704.
(2) [Protein]-S8-aminomethyldihydrolipoyllysine + Tetrahydrofolate <=> Dihydrolipoylprotein + 5,10-Methylenetetrahydrofolate + Ammonia (R04125, EC 2.1.2.10). Catalysed by glycine cleavage system T protein (aminomethyltransferase): YGS_C1P1707.
(3) Dihydrolipoylprotein => Lipoylprotein. Dihydrolipoylprotein + NAD+ <=> Lipoylprotein + NADH + H+ (R03815, EC 1.8.1.4). Catalysed by dihydrolipoyl dehydrogenase: YGS_C1P0942, YGS_C1P0322.
(4) From the substrate of step 2: Glycine + Tetrahydrofolate => Ammonia + 5,10-Methylenetetrahydrofolate. Glycine + Tetrahydrofolate + NAD+ <=> 5,10-Methylenetetrahydrofolate + Ammonia + CO2 + NADH + H+ (R01221, EC 1.4.1.27). Catalysed by glycine cleavage system P protein (glycine dehydrogenase) subunit 1: YGS_C1P1705; glycine cleavage system P protein (glycine dehydrogenase) subunit 2: YGS_C1P1704; dihydrolipoyl dehydrogenase: YGS_C1P0942, YGS_C1P0322; glycine cleavage system T protein (aminomethyltransferase): YGS_C1P1707; glycine cleavage system H protein: YGS_C1P1706.

Further reactions:
  Glycine <=> L-Serine. 5,10-Methylenetetrahydrofolate + Glycine + H2O <=> Tetrahydrofolate + L-Serine (R00945, EC 2.1.2.1). Catalysed by glycine hydroxymethyltransferase: YGS_C1P0640.
  L-Serine => Pyruvate. L-Serine <=> Pyruvate + Ammonia (R00220, EC 4.3.1.17, 4.3.1.19). Catalysed by L-serine dehydratase: YGS_C2P1282; threonine dehydratase: YGS_C1P0889, YGS_C2P0366, YGS_C1P0494.
  L-Threonine <=> Glycine. L-Threonine <=> Glycine + Acetaldehyde (R00751, EC 4.1.2.48). Catalysed by threonine aldolase: YGS_C1P2246.
  Aminoacetone => Methylglyoxal. Aminoacetone + H2O + Oxygen <=> Methylglyoxal + Ammonia + Hydrogen peroxide (R02529, EC 1.4.3.4). Catalysed by monoamine oxidase: YGS_C1P1983.
  Glycine => 5-Aminolevulinate. Succinyl-CoA + Glycine <=> 5-Aminolevulinate + CoA + CO2 (R00830, EC 2.3.1.37). Catalysed by 5-aminolevulinate synthase: YGS_C1P1074.
  Glycine <=> L-Allothreonine. L-Allothreonine <=> Glycine + Acetaldehyde (R06171, EC 4.1.2.48). Catalysed by threonine aldolase: YGS_C1P2246.
  L-Threonine => 2-Oxobutanoate. L-Threonine <=> 2-Oxobutanoate + Ammonia (R00996, EC 4.3.1.19). Catalysed by threonine dehydratase: YGS_C1P0889, YGS_C2P0366, YGS_C1P0494.
  L-Serine => Phosphatidylserine. CDP-diacylglycerol + L-Serine <=> CMP + Phosphatidylserine (R01800, EC 2.7.8.8). Catalysed by CDP-diacylglycerol---serine O-phosphatidyltransferase: YGS_C1P1594.
  L-Serine => L-Tryptophan. L-Serine + Indoleglycerol phosphate <=> L-Tryptophan + D-Glyceraldehyde 3-phosphate + H2O (R02722, EC 4.2.1.20). Catalysed by tryptophan synthase alpha chain: YGS_C1P0688; tryptophan synthase beta chain: YGS_C1P0689.
  D-Glycerate <=> Hydroxypyruvate. D-Glycerate + NAD+ <=> Hydroxypyruvate + NADH + H+ (R01388, EC 1.1.1.81). Catalysed by glyoxylate/hydroxypyruvate reductase: YGS_C2P0020.
  D-Glycerate <=> Hydroxypyruvate. D-Glycerate + NADP+ <=> Hydroxypyruvate + NADPH + H+ (R01392, EC 1.1.1.79, 1.1.1.81). Catalysed by glyoxylate/hydroxypyruvate reductase: YGS_C2P0020.
  D-Glycerate => 3-Phospho-D-glycerate. ATP + D-Glycerate <=> ADP + 3-Phospho-D-glycerate (R01514, EC 2.7.1.31). Catalysed by D-glycerate 3-kinase: YGS_C2P1326.
  2-Phospho-D-glycerate <=> 3-Phospho-D-glycerate (R01518, EC 5.4.2.11). Catalysed by 2,3-bisphosphoglycerate-dependent phosphoglycerate mutase: YGS_C1P1463.

Compounds on the reference map, across all species:
CO2; Ammonia; Pyruvate; Glycine; Glyoxylate; L-Aspartate; L-Serine; L-Tryptophan; L-Cysteine; Tetrahydrofolate; 2-Oxobutanoate; Choline; 5,10-Methylenetetrahydrofolate; Hydroxypyruvate; L-Threonine; 3-Phospho-D-glycerate; Sarcosine; D-Glycerate; L-Homoserine; Creatine; 5-Aminolevulinate; L-Aspartate 4-semialdehyde; Methylglyoxal; Betaine aldehyde; Guanidinoacetate; 2-Phospho-D-glycerate; Betaine; D-Serine; 1,3-Diaminopropane; O-Phospho-L-serine; N,N-Dimethylglycine; O-Phospho-L-homoserine; [Protein]-S8-aminomethyldihydrolipoyllysine; Aminoacetone; Lipoylprotein; L-Cystathionine; Phosphatidylserine; Dihydrolipoylprotein; 4-Phospho-L-aspartate; (R)-1-Aminopropan-2-ol; 3-Phosphonooxypyruvate; L-2,4-Diaminobutanoate; L-2-Amino-3-oxobutanoic acid; L-Allothreonine; Ectoine; N(gamma)-Acetyldiaminobutyrate; 5-Hydroxyectoine; N(alpha)-Acetyl-L-2,4-diaminobutyrate

Modules complete in this genome:
  Serine biosynthesis, glycerate-3P => serine (M00020)
  Threonine biosynthesis, aspartate => homoserine => threonine (M00018)
  Glycine cleavage system (M00621)

Related pathways:
  Glycolysis / Gluconeogenesis; Citrate cycle (TCA cycle); Purine metabolism; Alanine, aspartate and glutamate metabolism; Cysteine and methionine metabolism; Valine, leucine and isoleucine biosynthesis; Lysine biosynthesis; Arginine and proline metabolism; Cyanoamino acid metabolism; D-Amino acid metabolism; Glycerophospholipid metabolism; Sphingolipid metabolism; Pyruvate metabolism; Glyoxylate and dicarboxylate metabolism; Propanoate metabolism; Methane metabolism; Porphyrin metabolism; Sulfur metabolism
